Path2Models BMID000000141065: Tryptophan metabolism
Organism: Enterobacter cloacae EcWSU1
11 reactions and 16 genes.
The model assigns no subsystems; reactions are grouped by the KEGG pathway of their KEGG reaction, so a group may be only a fragment of its pathway. Arrows are two-way because the pipeline did not curate directions.

- H2O + crotonoyl-CoA(4-) ⇌ (S)-3-hydroxybutanoyl-CoA(4-) in the intracellular. (S)-3-Hydroxybutanoyl-CoA hydro-lyase (EC 4.2.1.-, 4.2.1.116, 4.2.1.17, 4.2.1.55), encoded by EcWSU1_02058 or EcWSU1_03213 or EcWSU1_04336 or MetaCyc_GHCE_2106_MONOMER or MetaCyc_GHCE_2107_MONOMER or MetaCyc_GHCE_2544_MONOMER. KEGG R03026.
- H(+) + NADH(2-) + acetoacetyl-CoA(4-) ⇌ (S)-3-hydroxybutanoyl-CoA(4-) + NAD(+) in the intracellular. (S)-3-Hydroxybutanoyl-CoA:NAD+ oxidoreductase (EC 1.1.1.157, 1.1.1.211, 1.1.1.35), encoded by EcWSU1_03213 or EcWSU1_04336 or EcWSU1_02060. KEGG R01975.
- CoA + 2-oxoadipate(2-) + NAD(+) ⇌ NADH(2-) + CO(2) + glutaryl-CoA(5-) in the intracellular. 2-oxoadipate dehydrogenase complex (EC 1.2.1.52, 1.2.4.2, 1.8.1.4, 2.3.1.61), encoded by EcWSU1_01273. KEGG R01933.
- H(+) + 3-(indol-3-yl)pyruvate ⇌ CO(2) + indole-3-acetaldehyde in the intracellular. 3-(indol-3-yl)pyruvate carboxy-lyase [(2-indol-3-yl)acetaldehyde-forming] (EC 4.1.1.43, 4.1.1.74), encoded by EcWSU1_03228. KEGG R01974.
- dioxygen + L-tryptophan zwitterion ⇌ CO(2) + H2O + indole-3-acetamide in the intracellular. L-tryptophan:oxygen 2-oxidoreductase (decarboxylating) (EC 1.13.12.3), no gene assigned. KEGG R00679.
- indole-3-acetamide ⇌ indole-3-acetonitrile + H2O in the intracellular. Indole-3-acetamide hydro-lyase (EC 4.2.1.84), no gene assigned. KEGG R04020.
- H2O + indole-3-acetamide ⇌ NH4(+) + indole-3-acetate in the intracellular. Indole-3-acetamide amidohydrolase (EC 3.5.1.4), encoded by MetaCyc_GHCE_3861_MONOMER. KEGG R03096.
- CoA + acetoacetyl-CoA(4-) ⇌ 2 acetyl-CoA(4-) in the intracellular. Acetyl-CoA:acetyl-CoA C-acetyltransferase (EC 2.3.1.16, 2.3.1.9), encoded by EcWSU1_01825 or EcWSU1_03658. KEGG R00238.
- 2 H(+) + 2 hydrogen peroxide + 2 superoxide + Cinnavalininate ⇌ 2 3-hydroxyanthranilate + 4 dioxygen in the intracellular. R02670 (EC 1.11.1.21, 1.11.1.6), encoded by EcWSU1_01131 or EcWSU1_01796 or EcWSU1_04420. KEGG R02670.
- 2-oxoglutarate + L-tryptophan zwitterion ⇌ 3-(indol-3-yl)pyruvate + L-glutamate in the intracellular. L-Tryptophan:2-oxoglutarate aminotransferase (EC 2.6.1.27), encoded by MetaCyc_GHCE_283_MONOMER. KEGG R00684.
- H2O + quinolinate(2-) ⇌ cis,cis-2-amino-3-(3-oxoprop-1-enyl)but-2-enedioate in the intracellular. R04293, no gene assigned. KEGG R04293.

Genes: EcWSU1_03213, EcWSU1_04336, EcWSU1_02060, EcWSU1_02058, MetaCyc_GHCE_2106_MONOMER, MetaCyc_GHCE_2107_MONOMER, MetaCyc_GHCE_2544_MONOMER, EcWSU1_01825, EcWSU1_03658, EcWSU1_01131, EcWSU1_01796, EcWSU1_04420, EcWSU1_03228, EcWSU1_01273, MetaCyc_GHCE_283_MONOMER, MetaCyc_GHCE_3861_MONOMER